Reactions with no subsystem in Homo sapiens (part 12 of 100)
Subsystem of ecHuman-GEM-integrated (HanhanXioyoge/ECOMAP), a genome-scale metabolic model of Homo sapiens. It holds 24260 reactions and 1890 genes.

- H2O + methylimidazole-acetaldehyde + NAD+ -> 2 H+ + methylimidazoleacetic acid + NADH in the cytosol. 3-Methylimidazole acetaldehyde:NAD+ oxidoreductase (EC 1.2.1.5), encoded by ALDH3B2.
- H2O + methylimidazole-acetaldehyde + NAD+ -> 2 H+ + methylimidazoleacetic acid + NADH in the cytosol. 3-Methylimidazole acetaldehyde:NAD+ oxidoreductase (EC 1.2.1.5), encoded by ALDH1A3.
- H2O + N-methylhistamine + O2 -> H+ + H2O2 + methylimidazole-acetaldehyde + NH3 in the cytosol. N-methylhistamine:oxygen oxidoreductase (deaminating) (EC 1.4.3.4), encoded by MAOB.
- H2O + N-methylhistamine + O2 -> H+ + H2O2 + methylimidazole-acetaldehyde + NH3 in the cytosol. N-methylhistamine:oxygen oxidoreductase (deaminating) (EC 1.4.3.4), encoded by AOC3.
- H2O + N-methylhistamine + O2 -> H+ + H2O2 + methylimidazole-acetaldehyde + NH3 in the cytosol. N-methylhistamine:oxygen oxidoreductase (deaminating) (EC 1.4.3.4), encoded by AOC2.
- H2O + N-methylhistamine + O2 -> H+ + H2O2 + methylimidazole-acetaldehyde + NH3 in the cytosol. N-methylhistamine:oxygen oxidoreductase (deaminating) (EC 1.4.3.4), encoded by MAOA.
- H2O + histamine + O2 -> H+ + H2O2 + imidazole-4-acetaldehyde + NH3 in the cytosol. 1H-Imidazole-4-ethanamine:oxygen oxidoreductase (deaminating) (copper-containing) (EC 1.4.3.6, 1.4.3.21, 1.4.3.22), encoded by AOC1.
- H2O + imidazole-4-acetaldehyde + NAD+ -> 2 H+ + imidazole-4-acetate + NADH in the cytosol. Imidazole acetaldehyde:NAD+ oxidoreductase (EC 1.2.1.3), encoded by ALDH3A2.
- H2O + imidazole-4-acetaldehyde + NAD+ -> 2 H+ + imidazole-4-acetate + NADH in the cytosol. Imidazole acetaldehyde:NAD+ oxidoreductase (EC 1.2.1.3), encoded by ALDH2.
- H2O + imidazole-4-acetaldehyde + NAD+ -> 2 H+ + imidazole-4-acetate + NADH in the cytosol. Imidazole acetaldehyde:NAD+ oxidoreductase (EC 1.2.1.3), encoded by ALDH1B1.
- H2O + imidazole-4-acetaldehyde + NAD+ -> 2 H+ + imidazole-4-acetate + NADH in the cytosol. Imidazole acetaldehyde:NAD+ oxidoreductase (EC 1.2.1.3), encoded by ALDH9A1.
- H2O + imidazole-4-acetaldehyde + NAD+ -> 2 H+ + imidazole-4-acetate + NADH in the cytosol. Imidazole acetaldehyde:NAD+ oxidoreductase (EC 1.2.1.3), encoded by ALDH7A1.
- H2O + histamine + O2 -> H+ + H2O2 + imidazole-4-acetaldehyde + NH3 in the cytosol. 1H-Imidazole-4-ethanamine:oxygen oxidoreductase (deaminating) (copper-containing) (EC 1.4.3.6, 1.4.3.21, 1.4.3.22), encoded by AOC3.
- H2O + histamine + O2 -> H+ + H2O2 + imidazole-4-acetaldehyde + NH3 in the cytosol. 1H-Imidazole-4-ethanamine:oxygen oxidoreductase (deaminating) (copper-containing) (EC 1.4.3.6, 1.4.3.21, 1.4.3.22), encoded by AOC2.
- H+ + histidine -> CO2 + histamine in the cytosol. L-histidine carboxy-lyase (histamine-forming) (EC 4.1.1.22, 4.1.1.28), encoded by HDC.
- histidine -> H+ + NH3 + urocanate in the cytosol. L-histidine ammonia-lyase (urocanate-forming) (EC 4.3.1.3), encoded by HAL.
- H2O + urocanate -> 4-imidazolone-5-propanoate in the cytosol. 4,5-Dihydro-4-oxo-5-imidazolepropanoate hydro-lyase (EC 4.2.1.49), encoded by UROC1.
- 4-imidazolone-5-propanoate + H2O -> H+ + N-formimino-L-glutamate in the cytosol. 4-imidazolone-5-propanoate amidohydrolase (EC 3.5.2.7), encoded by AMDHD1.
- GSH + urocanate -> S-[2-carboxy-1-(1H-imidazol-4-yl)ethyl]glutathione in the cytosol. MAR05337_EXP_1 (EC 2.5.1.-), encoded by COX10.
- 2 H2O + S-[2-carboxy-1-(1H-imidazol-4-yl)ethyl]glutathione -> glutamate + glycine + S-[2-carboxy-1-(1H-imidazol-4-yl)ethyl]-L-cysteine in the cytosol. MAR05336_EXP_1 (EC 3.5.1.-), encoded by SIRT2.
- glutamate + H+ -> 4-aminobutyrate + CO2 in the cytosol. L-glutamate 1-carboxy-lyase (4-aminobutanoate-forming) (EC 4.1.1.15), encoded by GAD2.
- ATP + glutamate + tRNA(glu) -> AMP + L-glutamyl-tRNA(glu) + PPi in the cytosol. L-glutamate:tRNA(Glu) ligase (AMP-forming) (EC 6.1.1.17), encoded by EPRS1.
- 13683 ATP + 207 glycyl-tRNA(gly) + 13684 H2O + 275 L-alanyl-tRNA(ala) + 150 L-arginyl-tRNA(arg) + 247 L-asparaginyl-tRNA(asn) + 233 L-aspartyl-tRNA(asp) + 25 L-cysteinyl-tRNA(cys) + 230 L-glutaminyl-tRNA(gln) + 298 L-glutamyl-tRNA(glu) + 115 L-histidyl-tRNA(his) + 285 L-isoleucyl-tRNA(ile) + 533 L-leucyl-tRNA(leu) + 357 L-lysyl-tRNA(lys) + 79 L-methionyl-tRNA(met) + 224 L-phenylalanyl-tRNA(phe) + 171 L-prolyl-tRNA(pro) + 392 L-seryl-tRNA(ser) + 300 L-threonyl-tRNA(thr) + 37 L-tryptophanyl-tRNA(trp) + 151 L-tyrosyl-tRNA(tyr) + 252 L-valyl-tRNA(val) -> 13683 ADP + apoB100 + 18220 H+ + 13683 Pi + 275 tRNA(ala) + 150 tRNA(arg) + 247 tRNA(asn) + 233 tRNA(asp) + 25 tRNA(cys) + 230 tRNA(gln) + 298 tRNA(glu) + 207 tRNA(gly) + 115 tRNA(his) + 285 tRNA(ile) + 533 tRNA(leu) + 357 tRNA(lys) + 79 tRNA(met) + 224 tRNA(phe) + 171 tRNA(pro) + 392 tRNA(ser) + 300 tRNA(thr) + 37 tRNA(trp) + 151 tRNA(tyr) + 252 tRNA(val) in the cytosol. MAR05154, encoded by APOB.
- apoB100 + 4560 ATP + 9120 H2O -> 4560 ADP + 275 alanine + 150 arginine + 247 asparagine + 233 aspartate + 25 cysteine + 298 glutamate + 230 glutamine + 207 glycine + 4584 H+ + 115 histidine + 285 isoleucine + 533 leucine + 357 lysine + 79 methionine + 224 phenylalanine + 4560 Pi + 171 proline + 392 serine + 300 threonine + 37 tryptophan + 151 tyrosine + 252 valine in the cytosol. MAR05264, no gene assigned.
- alanine + arginine + cysteine -> 2 H2O + Alanyl-Arginyl-Cysteine in the cytosol. Metabolism (Formation/Degradation) of AlaArgCys (reversible), no gene assigned.
- 2 H2O + Alanyl-Arginyl-Cysteine -> alanine + arginine + cysteine in the cytosol. Metabolism (Formation/Degradation) of AlaArgCys, no gene assigned.
- alanine + arginine + glycine -> 2 H2O + Alanyl-Arginyl-Glycine in the cytosol. Metabolism (Formation/Degradation) of AlaArgGly (reversible), no gene assigned.
- 2 H2O + Alanyl-Arginyl-Glycine -> alanine + arginine + glycine in the cytosol. Metabolism (Formation/Degradation) of AlaArgGly, no gene assigned.
- alanine + asparagine + leucine -> 2 H2O + Alanyl-Asparaginyl-Leucine in the cytosol. Metabolism (Formation/Degradation) of AlaAsnLeu (reversible), no gene assigned.
- 2 H2O + Alanyl-Asparaginyl-Leucine -> alanine + asparagine + leucine in the cytosol. Metabolism (Formation/Degradation) of AlaAsnLeu, no gene assigned.
- alanine + glycine + lysine -> 2 H2O + Alanyl-Glycyl-Lysine in the cytosol. Metabolism (Formation/Degradation) of AlaGlyLys (reversible), no gene assigned.
- 2 H2O + Alanyl-Glycyl-Lysine -> alanine + glycine + lysine in the cytosol. Metabolism (Formation/Degradation) of AlaGlyLys, no gene assigned.
- 2 alanine + histidine -> 2 H2O + Alanyl-Histidyl-Alanine in the cytosol. Metabolism (Formation/Degradation) of AlaHisAla (reversible), no gene assigned.
- 2 H2O + Alanyl-Histidyl-Alanine -> 2 alanine + histidine in the cytosol. Metabolism (Formation/Degradation) of AlaHisAla, no gene assigned.
- alanine + lysine + threonine -> 2 H2O + Alanyl-Lysine-Threonine in the cytosol. Metabolism (Formation/Degradation) of AlaLysThr (reversible), no gene assigned.
- 2 H2O + Alanyl-Lysine-Threonine -> alanine + lysine + threonine in the cytosol. Metabolism (Formation/Degradation) of AlaLysThr, no gene assigned.
- alanine + arginine + phenylalanine -> 2 H2O + Arginyl-Alanine-Phenylalanine in the cytosol. Metabolism (Formation/Degradation) of ArgAlaPhe (reversible), no gene assigned.
- 2 H2O + Arginyl-Alanine-Phenylalanine -> alanine + arginine + phenylalanine in the cytosol. Metabolism (Formation/Degradation) of ArgAlaPhe, no gene assigned.
- alanine + arginine + threonine -> 2 H2O + Arginyl-Alanyl-Threonine in the cytosol. Metabolism (Formation/Degradation) of ArgAlaThr (reversible), no gene assigned.
- 2 H2O + Arginyl-Alanyl-Threonine -> alanine + arginine + threonine in the cytosol. Metabolism (Formation/Degradation) of ArgAlaThr, no gene assigned.
- alanine + arginine + aspartate -> 2 H2O + Asparaginyl-Alanyl-Arginine in the cytosol. Metabolism (Formation/Degradation) of AspAlaArg (reversible), no gene assigned.
- 2 H2O + Asparaginyl-Alanyl-Arginine -> alanine + arginine + aspartate in the cytosol. Metabolism (Formation/Degradation) of AspAlaArg, no gene assigned.
- alanine + glutamate + tryptophan -> 2 H2O + Glutamyl-Tryptophanyl-Alanine in the cytosol. Metabolism (Formation/Degradation) of GluTrpAla (reversible), no gene assigned.
- 2 H2O + Glutamyl-Tryptophanyl-Alanine -> alanine + glutamate + tryptophan in the cytosol. Metabolism (Formation/Degradation) of GluTrpAla, no gene assigned.
- alanine + glutamine + histidine -> 2 H2O + Histidyl-Glutaminyl-Alanine in the cytosol. Metabolism (Formation/Degradation) of HisGlnAla (reversible), no gene assigned.
- 2 H2O + Histidyl-Glutaminyl-Alanine -> alanine + glutamine + histidine in the cytosol. Metabolism (Formation/Degradation) of HisGlnAla, no gene assigned.
- alanine + histidine + lysine -> 2 H2O + Histidyl-Lysyl-Alanine in the cytosol. Metabolism (Formation/Degradation) of HisLysAla (reversible), no gene assigned.
- 2 H2O + Histidyl-Lysyl-Alanine -> alanine + histidine + lysine in the cytosol. Metabolism (Formation/Degradation) of HisLysAla, no gene assigned.
- alanine + arginine + leucine -> 2 H2O + Leucyl-Alanyl-Arginine in the cytosol. Metabolism (Formation/Degradation) of LeuAlaArg (reversible), no gene assigned.
- 2 H2O + Leucyl-Alanyl-Arginine -> alanine + arginine + leucine in the cytosol. Metabolism (Formation/Degradation) of LeuAlaArg, no gene assigned.
- alanine + lysine + phenylalanine -> 2 H2O + Phenylalanyl-Lysyl-Alanine in the cytosol. Metabolism (Formation/Degradation) of PheLysAla (reversible), no gene assigned.
- 2 H2O + Phenylalanyl-Lysyl-Alanine -> alanine + lysine + phenylalanine in the cytosol. Metabolism (Formation/Degradation) of PheLysAla, no gene assigned.
- alanine + arginine + serine -> 2 H2O + Seryl-Arginyl-Alanine in the cytosol. Metabolism (Formation/Degradation) of SerArgAla (reversible), no gene assigned.
- 2 H2O + Seryl-Arginyl-Alanine -> alanine + arginine + serine in the cytosol. Metabolism (Formation/Degradation) of SerArgAla, no gene assigned.
- alanine + proline + tryptophan -> 2 H2O + Tryptophanyl-Alanyl-Proline in the cytosol. Metabolism (Formation/Degradation) of TrpAlaPro (reversible), no gene assigned.
- 2 H2O + Tryptophanyl-Alanyl-Proline -> alanine + proline + tryptophan in the cytosol. Metabolism (Formation/Degradation) of TrpAlaPro, no gene assigned.
- alanine + arginine + tryptophan -> 2 H2O + Tryptophanyl-Arginyl-Alanine in the cytosol. Metabolism (Formation/Degradation) of TrpArgAla (reversible), no gene assigned.
- 2 H2O + Tryptophanyl-Arginyl-Alanine -> alanine + arginine + tryptophan in the cytosol. Metabolism (Formation/Degradation) of TrpArgAla, no gene assigned.
- alanine + tyrosine -> H2O + Tyrosyl-Alanine in the cytosol. Metabolism (Formation/Degradation) of TyrAla (reversible), no gene assigned.
- H2O + Tyrosyl-Alanine -> alanine + tyrosine in the cytosol. Metabolism (Formation/Degradation) of TyrAla, no gene assigned.
- alanine + phenylalanine + tyrosine -> 2 H2O + Tyrosyl-Alaninyl-Phenylalanine in the cytosol. Metabolism (Formation/Degradation) of TyrAlaPhe (reversible), no gene assigned.
- 2 H2O + Tyrosyl-Alaninyl-Phenylalanine -> alanine + phenylalanine + tyrosine in the cytosol. Metabolism (Formation/Degradation) of TyrAlaPhe, no gene assigned.
- 0.6 alanine + 0.377 arginine + 0.2881 asparagine + 0.359 aspartate + 0.145 cysteine + 0.386 glutamate + 0.322 glutamine + 0.538 glycine + 0.143 histidine + 0.324 isoleucine + 0.564 leucine + 0.57 lysine + 0.138 methionine + 0.219 phenylalanine + 0.313 proline + 0.43 serine + 0.386 threonine + 0.044 tryptophan + 0.182 tyrosine + 0.416 valine -> [protein] in the cytosol. PROTEIN_BS, no gene assigned.
- [protein] + lysine -> [protein]-L-lysine + H2O in the cytosol. MAR06974, no gene assigned.
- [protein]-L-lysine + SAM -> [protein]-N6-methyl-L-lysine + H+ + SAH in the cytosol. MAR06975_EXP_1 (EC 2.1.1.43), encoded by KMT2C and KMT2B.
- [protein]-N6-methyl-L-lysine + SAM -> [protein]-N6,N6-dimethyl-L-lysine + H+ + SAH in the cytosol. S-adenosyl-L-methionine:cytochrome-c-L-lysine N6-methyltransferase (EC 2.1.1.43), encoded by KMT2C and KMT2B.
- [protein]-N6,N6-dimethyl-L-lysine + SAM -> [protein]-N6,N6,N6-trimethyl-L-lysine + H+ + SAH in the cytosol. S-adenosyl-L-methionine:cytochrome-c-L-lysine N6-methyltransferase (EC 2.1.1.43), encoded by KMT2C and KMT2B.
- [protein]-N6,N6,N6-trimethyl-L-lysine + H2O -> [protein] + H+ + N6,N6,N6-trimethyl-L-lysine in the cytosol. MAR06978 (EC 3.4.21.89, 3.4.-.-), encoded by SPCS1 and SPCS2 and SPCS3 and SEC11A and SEC11C.
- [protein] + serine -> [protein]-L-serine + H2O in the cytosol. MAR07197, no gene assigned.
- [protein] + asparagine -> [protein]-L-asparagine + H2O in the cytosol. MAR07282, no gene assigned.
- [protein] + arginine -> [protein]-L-arginine + H2O in the cytosol. MAR07621, no gene assigned.
- [protein]-L-arginine + H2O -> [protein]-L-citrulline + NH4+ in the cytosol. Protein arginine iminohydrolase (EC 3.5.3.15), encoded by PADI2.
- [protein]-L-citrulline + H2O -> [protein] + citrulline in the cytosol. MAR09735, no gene assigned.
- [protein]-L-arginine + H2O -> [protein]-L-citrulline + NH4+ in the cytosol. Protein arginine iminohydrolase (EC 3.5.3.15), encoded by PADI3.
- [protein]-L-arginine + H2O -> [protein]-L-citrulline + NH4+ in the cytosol. Protein arginine iminohydrolase (EC 3.5.3.15), encoded by PADI1.
- [protein]-L-arginine + H2O -> [protein]-L-citrulline + NH4+ in the cytosol. Protein arginine iminohydrolase (EC 3.5.3.15), encoded by PADI4.
- [protein]-L-arginine + H2O -> [protein]-L-citrulline + NH4+ in the cytosol. Protein arginine iminohydrolase (EC 3.5.3.15), encoded by PADI6.
- [protein]-L-arginine + NAD+ -> [protein]-omega-N-(ADP-D-ribosyl)-L-arginine + H+ + nicotinamide in the cytosol. NAD+:protein-L-arginine ADP-D-ribosyltransferase (EC 2.4.2.31), encoded by SIRT6.
- [protein]-omega-N-(ADP-D-ribosyl)-L-arginine + H2O -> [protein]-L-arginine + ADP-ribose in the cytosol. protein-omega-N-(ADP-D-ribosyl)-L-arginine ADP-ribosylhydrolase (EC 3.2.2.19), encoded by ADPRH.
- [protein]-L-arginine + NAD+ -> [protein]-omega-N-(ADP-D-ribosyl)-L-arginine + H+ + nicotinamide in the cytosol. NAD+:protein-L-arginine ADP-D-ribosyltransferase (EC 2.4.2.31), encoded by ART4.
- H+ + nicotinamide + PRPP -> nicotinamide D-ribonucleotide + PPi in the cytosol. nicotinamide-D-ribonucleotide:diphosphate phospho-alpha-D-ribosyltransferase (reversible) (EC 2.4.2.12), encoded by NAMPT.
- ATP + H+ + nicotinamide D-ribonucleotide -> NAD+ + PPi in the cytosol. Nicotinamide-Nucleotide Adenylyltransferase (EC 2.7.4.6), encoded by NMNAT2.
- ATP + H+ + nicotinamide D-ribonucleotide -> NAD+ + PPi in the cytosol. Nicotinamide-Nucleotide Adenylyltransferase (EC 2.7.4.6), encoded by NMNAT3.
- H2O + nicotinamide D-ribonucleotide -> H+ + NH3 + nicotinate ribonucleotide in the cytosol. nicotinamide-D-ribonucleotide amidohydrolase (EC 3.5.1.42), no gene assigned.
- H2O + nicotinate ribonucleotide -> nicotinate D-ribonucleoside + Pi in the cytosol. nicotinate D-ribonucleotide phosphohydrolase (EC 3.1.3.5), encoded by ACP3.
- ATP + nicotinate D-ribonucleoside -> ADP + H+ + nicotinate ribonucleotide in the cytosol. ATP:beta-D-ribosylnicotinate 5-phosphotransferase, encoded by NMRK2.
- H2O + nicotinate ribonucleotide -> nicotinate D-ribonucleoside + Pi in the cytosol. nicotinate D-ribonucleotide phosphohydrolase (EC 3.1.3.5), encoded by NT5M.
- ATP + nicotinate D-ribonucleoside -> ADP + H+ + nicotinate ribonucleotide in the cytosol. ATP:beta-D-ribosylnicotinate 5-phosphotransferase, encoded by NMRK1.
- H2O + nicotinate ribonucleotide -> nicotinate D-ribonucleoside + Pi in the cytosol. nicotinate D-ribonucleotide phosphohydrolase (EC 3.1.3.5), encoded by NT5C2.
- nicotinate D-ribonucleoside + Pi -> H+ + nicotinate + ribose-1-phosphate in the cytosol. Nicotinate D-ribonucleoside:orthophosphate ribosyltransferase (EC 2.4.2.1), encoded by PNP.
- H+ + nicotinate + PRPP -> nicotinate ribonucleotide + PPi in the cytosol. 5-phospho-alpha-D-ribose 1-diphosphate:nicotinate ligase (ADP, diphosphate-forming) (EC 2.4.2.11), encoded by NAPRT.
- H2O + nicotinate ribonucleotide -> nicotinate D-ribonucleoside + Pi in the cytosol. nicotinate D-ribonucleotide phosphohydrolase (EC 3.1.3.5), encoded by NT5C1A.
- H2O + nicotinate ribonucleotide -> nicotinate D-ribonucleoside + Pi in the cytosol. nicotinate D-ribonucleotide phosphohydrolase (EC 3.1.3.5), encoded by NT5C3A.
- H2O + nicotinate ribonucleotide -> nicotinate D-ribonucleoside + Pi in the cytosol. nicotinate D-ribonucleotide phosphohydrolase (EC 3.1.3.5), encoded by NT5C.
- H2O + nicotinate ribonucleotide -> nicotinate D-ribonucleoside + Pi in the cytosol. nicotinate D-ribonucleotide phosphohydrolase (EC 3.1.3.5), encoded by NT5E.
- H2O + nicotinate ribonucleotide -> nicotinate D-ribonucleoside + Pi in the cytosol. nicotinate D-ribonucleotide phosphohydrolase (EC 3.1.3.5), encoded by NT5C3B.
- H2O + nicotinate ribonucleotide -> nicotinate D-ribonucleoside + Pi in the cytosol. nicotinate D-ribonucleotide phosphohydrolase (EC 3.1.3.5), encoded by RBAK.
- H2O + nicotinate ribonucleotide -> nicotinate D-ribonucleoside + Pi in the cytosol. nicotinate D-ribonucleotide phosphohydrolase (EC 3.1.3.5), encoded by NT5C1B.
- nicotinate ribonucleotide + PPi -> H+ + nicotinate + PRPP in the cytosol. 5-phospho-alpha-D-ribose 1-diphosphate:nicotinate ligase (ADP, diphosphate-forming) (reversible) (EC 2.4.2.11), encoded by NAPRT.
- 2 H+ + PRPP + quinolinate -> CO2 + nicotinate ribonucleotide + PPi in the cytosol. Nicotinate-nucleotide:pyrophosphate phosphoribosyltransferase (carboxylating) (EC 2.4.2.19), encoded by QPRT.
- ATP + H+ + nicotinate ribonucleotide -> deamido-NAD + PPi in the cytosol. ATP:nicotinamide-nucleotide adenylyltransferase (EC 2.7.7.1, 2.7.7.18), encoded by NMNAT2.
- deamido-NAD + H2O -> AMP + 2 H+ + nicotinate ribonucleotide in the cytosol. Deamino-NAD+ nucleotidohydrolase (EC 3.6.1.22, 3.6.1.9), encoded by NUDT12.
- ATP + H+ + nicotinate ribonucleotide -> deamido-NAD + PPi in the cytosol. ATP:nicotinamide-nucleotide adenylyltransferase (EC 2.7.7.1, 2.7.7.18), encoded by NMNAT3.
- deamido-NAD + H2O -> AMP + 2 H+ + nicotinate ribonucleotide in the cytosol. Deamino-NAD+ nucleotidohydrolase (EC 3.6.1.22, 3.6.1.9), encoded by ENPP3.
- ATP + H+ + nicotinate ribonucleotide -> deamido-NAD + PPi in the cytosol. ATP:nicotinamide-nucleotide adenylyltransferase (EC 2.7.7.1, 2.7.7.18), encoded by NMNAT1.
- deamido-NAD + H2O -> AMP + 2 H+ + nicotinate ribonucleotide in the cytosol. Deamino-NAD+ nucleotidohydrolase (EC 3.6.1.22, 3.6.1.9), encoded by ENPP1.
- deamido-NAD + PPi -> ATP + H+ + nicotinate ribonucleotide in the cytosol. ATP:nicotinamide-nucleotide adenylyltransferase (reversible) (EC 2.7.7.1, 2.7.7.18), encoded by NMNAT2.
- deamido-NAD + PPi -> ATP + H+ + nicotinate ribonucleotide in the cytosol. ATP:nicotinamide-nucleotide adenylyltransferase (reversible) (EC 2.7.7.1, 2.7.7.18), encoded by NMNAT3.
- deamido-NAD + PPi -> ATP + H+ + nicotinate ribonucleotide in the cytosol. ATP:nicotinamide-nucleotide adenylyltransferase (reversible) (EC 2.7.7.1, 2.7.7.18), encoded by NMNAT1.
- ATP + deamido-NAD + glutamine + H2O -> AMP + glutamate + H+ + NAD+ + PPi in the cytosol. Deamido-NAD+:L-glutamine amido-ligase (AMP-forming) (EC 6.3.5.1), encoded by NADSYN1.
- glutamate + glycine + S-[2-carboxy-1-(1H-imidazol-4-yl)ethyl]-L-cysteine -> 2 H2O + S-[2-carboxy-1-(1H-imidazol-4-yl)ethyl]glutathione in the cytosol. (reversible) (EC 3.5.1.-), encoded by SIRT2.
- 2 H2O + S-[2-carboxy-1-(1H-imidazol-4-yl)ethyl]glutathione -> glutamate + glycine + S-[2-carboxy-1-(1H-imidazol-4-yl)ethyl]-L-cysteine in the cytosol. MAR05336_EXP_10 (EC 3.5.1.-), encoded by SIRT3.
- glutamate + glycine + S-[2-carboxy-1-(1H-imidazol-4-yl)ethyl]-L-cysteine -> 2 H2O + S-[2-carboxy-1-(1H-imidazol-4-yl)ethyl]glutathione in the cytosol. (reversible) (EC 3.5.1.-), encoded by SIRT3.
- 2 H2O + S-[2-carboxy-1-(1H-imidazol-4-yl)ethyl]glutathione -> glutamate + glycine + S-[2-carboxy-1-(1H-imidazol-4-yl)ethyl]-L-cysteine in the cytosol. MAR05336_EXP_11 (EC 3.5.1.-), encoded by NTAQ1.
- glutamate + glycine + S-[2-carboxy-1-(1H-imidazol-4-yl)ethyl]-L-cysteine -> 2 H2O + S-[2-carboxy-1-(1H-imidazol-4-yl)ethyl]glutathione in the cytosol. (reversible) (EC 3.5.1.-), encoded by NTAQ1.
- 2 H2O + S-[2-carboxy-1-(1H-imidazol-4-yl)ethyl]glutathione -> glutamate + glycine + S-[2-carboxy-1-(1H-imidazol-4-yl)ethyl]-L-cysteine in the cytosol. MAR05336_EXP_12 (EC 3.5.1.-), encoded by NTAN1.
- glutamate + glycine + S-[2-carboxy-1-(1H-imidazol-4-yl)ethyl]-L-cysteine -> 2 H2O + S-[2-carboxy-1-(1H-imidazol-4-yl)ethyl]glutathione in the cytosol. (reversible) (EC 3.5.1.-), encoded by NTAN1.
- 2 H2O + S-[2-carboxy-1-(1H-imidazol-4-yl)ethyl]glutathione -> glutamate + glycine + S-[2-carboxy-1-(1H-imidazol-4-yl)ethyl]-L-cysteine in the cytosol. MAR05336_EXP_13 (EC 3.5.1.-), encoded by MACROD2.
- glutamate + glycine + S-[2-carboxy-1-(1H-imidazol-4-yl)ethyl]-L-cysteine -> 2 H2O + S-[2-carboxy-1-(1H-imidazol-4-yl)ethyl]glutathione in the cytosol. (reversible) (EC 3.5.1.-), encoded by MACROD2.
- 2 H2O + S-[2-carboxy-1-(1H-imidazol-4-yl)ethyl]glutathione -> glutamate + glycine + S-[2-carboxy-1-(1H-imidazol-4-yl)ethyl]-L-cysteine in the cytosol. MAR05336_EXP_14 (EC 3.5.1.-), encoded by SIRT7.
- glutamate + glycine + S-[2-carboxy-1-(1H-imidazol-4-yl)ethyl]-L-cysteine -> 2 H2O + S-[2-carboxy-1-(1H-imidazol-4-yl)ethyl]glutathione in the cytosol. (reversible) (EC 3.5.1.-), encoded by SIRT7.
- 2 H2O + S-[2-carboxy-1-(1H-imidazol-4-yl)ethyl]glutathione -> glutamate + glycine + S-[2-carboxy-1-(1H-imidazol-4-yl)ethyl]-L-cysteine in the cytosol. MAR05336_EXP_2 (EC 3.5.1.-), encoded by SIRT6.
- glutamate + glycine + S-[2-carboxy-1-(1H-imidazol-4-yl)ethyl]-L-cysteine -> 2 H2O + S-[2-carboxy-1-(1H-imidazol-4-yl)ethyl]glutathione in the cytosol. (reversible) (EC 3.5.1.-), encoded by SIRT6.
- 2 H2O + S-[2-carboxy-1-(1H-imidazol-4-yl)ethyl]glutathione -> glutamate + glycine + S-[2-carboxy-1-(1H-imidazol-4-yl)ethyl]-L-cysteine in the cytosol. MAR05336_EXP_3 (EC 3.5.1.-), encoded by ACER3.
- glutamate + glycine + S-[2-carboxy-1-(1H-imidazol-4-yl)ethyl]-L-cysteine -> 2 H2O + S-[2-carboxy-1-(1H-imidazol-4-yl)ethyl]glutathione in the cytosol. (reversible) (EC 3.5.1.-), encoded by ACER3.
- 2 H2O + S-[2-carboxy-1-(1H-imidazol-4-yl)ethyl]glutathione -> glutamate + glycine + S-[2-carboxy-1-(1H-imidazol-4-yl)ethyl]-L-cysteine in the cytosol. MAR05336_EXP_4 (EC 3.5.1.-), encoded by SIRT1.
- glutamate + glycine + S-[2-carboxy-1-(1H-imidazol-4-yl)ethyl]-L-cysteine -> 2 H2O + S-[2-carboxy-1-(1H-imidazol-4-yl)ethyl]glutathione in the cytosol. (reversible) (EC 3.5.1.-), encoded by SIRT1.
- 2 H2O + S-[2-carboxy-1-(1H-imidazol-4-yl)ethyl]glutathione -> glutamate + glycine + S-[2-carboxy-1-(1H-imidazol-4-yl)ethyl]-L-cysteine in the cytosol. MAR05336_EXP_5 (EC 3.5.1.-), encoded by SIRT5.
- glutamate + glycine + S-[2-carboxy-1-(1H-imidazol-4-yl)ethyl]-L-cysteine -> 2 H2O + S-[2-carboxy-1-(1H-imidazol-4-yl)ethyl]glutathione in the cytosol. (reversible) (EC 3.5.1.-), encoded by SIRT5.
- 2 H2O + S-[2-carboxy-1-(1H-imidazol-4-yl)ethyl]glutathione -> glutamate + glycine + S-[2-carboxy-1-(1H-imidazol-4-yl)ethyl]-L-cysteine in the cytosol. MAR05336_EXP_6 (EC 3.5.1.-), encoded by OARD1.
- glutamate + glycine + S-[2-carboxy-1-(1H-imidazol-4-yl)ethyl]-L-cysteine -> 2 H2O + S-[2-carboxy-1-(1H-imidazol-4-yl)ethyl]glutathione in the cytosol. (reversible) (EC 3.5.1.-), encoded by OARD1.
- 2 H2O + S-[2-carboxy-1-(1H-imidazol-4-yl)ethyl]glutathione -> glutamate + glycine + S-[2-carboxy-1-(1H-imidazol-4-yl)ethyl]-L-cysteine in the cytosol. MAR05336_EXP_7 (EC 3.5.1.-), encoded by ACY3.
- glutamate + glycine + S-[2-carboxy-1-(1H-imidazol-4-yl)ethyl]-L-cysteine -> 2 H2O + S-[2-carboxy-1-(1H-imidazol-4-yl)ethyl]glutathione in the cytosol. (reversible) (EC 3.5.1.-), encoded by ACY3.
- 2 H2O + S-[2-carboxy-1-(1H-imidazol-4-yl)ethyl]glutathione -> glutamate + glycine + S-[2-carboxy-1-(1H-imidazol-4-yl)ethyl]-L-cysteine in the cytosol. MAR05336_EXP_8 (EC 3.5.1.-), encoded by MACROD1.
- glutamate + glycine + S-[2-carboxy-1-(1H-imidazol-4-yl)ethyl]-L-cysteine -> 2 H2O + S-[2-carboxy-1-(1H-imidazol-4-yl)ethyl]glutathione in the cytosol. (reversible) (EC 3.5.1.-), encoded by MACROD1.
- 2 H2O + S-[2-carboxy-1-(1H-imidazol-4-yl)ethyl]glutathione -> glutamate + glycine + S-[2-carboxy-1-(1H-imidazol-4-yl)ethyl]-L-cysteine in the cytosol. MAR05336_EXP_9 (EC 3.5.1.-), encoded by NAAA.
- glutamate + glycine + S-[2-carboxy-1-(1H-imidazol-4-yl)ethyl]-L-cysteine -> 2 H2O + S-[2-carboxy-1-(1H-imidazol-4-yl)ethyl]glutathione in the cytosol. (reversible) (EC 3.5.1.-), encoded by NAAA.
- S-[2-carboxy-1-(1H-imidazol-4-yl)ethyl]glutathione -> GSH + urocanate in the cytosol. (reversible) (EC 2.5.1.-), encoded by COX10.
- GSH + methylglyoxal -> (R)-S-lactoylglutathione in the cytosol. (R)-S-Lactoylglutathione methylglyoxal-lyase (isomerizing) (EC 4.4.1.5), encoded by GLO1.
- (R)-S-lactoylglutathione + H2O -> D-lactate + GSH + H+ in the cytosol. (R)-S-Lactoylglutathione hydrolase (EC 3.1.2.6), encoded by HAGH.
- D-lactate + NAD+ -> H+ + NADH + pyruvate in the cytosol. (R)-Lactate:NAD+ oxidoreductase (EC 1.1.2.4), encoded by LDHD.
- pyruvate + serine -> alanine + hydroxypyruvate in the cytosol. L-Serine:pyruvate aminotransferase (EC 2.6.1.51), encoded by AGXT.
- 3 H+ + 2 hydroxypyruvate + NADH -> NAD+ + 2 (S)-Glycerate in the cytosol. Hydroxypyruvate Reductase (NADH) (EC 1.1.1.27), encoded by LDHB.
- 3 H+ + 2 hydroxypyruvate + NADH -> NAD+ + 2 (S)-Glycerate in the cytosol. Hydroxypyruvate Reductase (NADH) (EC 1.1.1.27), encoded by LDHA.
- 3 H+ + 2 hydroxypyruvate + NADH -> NAD+ + 2 (S)-Glycerate in the cytosol. Hydroxypyruvate Reductase (NADH) (EC 1.1.1.27), encoded by LDHC.
- 3 H+ + 2 hydroxypyruvate + NADH -> NAD+ + 2 (S)-Glycerate in the cytosol. Hydroxypyruvate Reductase (NADH) (EC 1.1.1.27), encoded by LDHAL6A.
- 3 H+ + 2 hydroxypyruvate + NADH -> NAD+ + 2 (S)-Glycerate in the cytosol. Hydroxypyruvate Reductase (NADH) (EC 1.1.1.27), encoded by LDHD.
- 3 H+ + 2 hydroxypyruvate + NADH -> NAD+ + 2 (S)-Glycerate in the cytosol. Hydroxypyruvate Reductase (NADH) (EC 1.1.1.27), encoded by LDHAL6B.
- H+ + hydroxypyruvate + NADPH -> glycerate + NADP+ in the cytosol. D-glycerate:NADP+ 2-oxidoreductase (EC 1.1.1.79, 1.1.1.81), encoded by GRHPR.
- ATP + glycerate -> 3-phospho-D-glycerate + ADP + H+ in the cytosol. ATP:(R)-glycerate 3-phosphotransferase (EC 2.7.1.31), encoded by GLYCTK.
- 3-phospho-D-glycerate -> 2-phospho-D-glycerate in the cytosol. D-phosphoglycerate 2,3-phosphomutase (reversible) (EC 5.4.2.11), encoded by PGAM1.
- 2-phospho-D-glycerate -> H2O + PEP in the cytosol. 2-phospho-D-glycerate hydro-lyase (phosphoenolpyruvate-forming) (EC 4.2.1.11), encoded by ENO3.
- GDP + H+ + PEP -> GTP + pyruvate in the cytosol. GTP:pyruvate 2-O-phosphotransferase (EC 2.7.1.40), encoded by PKLR.
- H+ + NADH + pyruvate -> L-lactate + NAD+ in the cytosol. (S)-Lactate:NAD+ oxidoreductase (EC 1.1.1.27), encoded by LDHB.
- L-lactate + NAD+ -> H+ + NADH + pyruvate in the cytosol. (S)-Lactate:NAD+ oxidoreductase (reversible) (EC 1.1.1.27), encoded by LDHB.
- H+ + NADH + pyruvate -> L-lactate + NAD+ in the cytosol. (S)-Lactate:NAD+ oxidoreductase (EC 1.1.1.27), encoded by LDHA.
- L-lactate + NAD+ -> H+ + NADH + pyruvate in the cytosol. (S)-Lactate:NAD+ oxidoreductase (reversible) (EC 1.1.1.27), encoded by LDHA.
- H+ + NADH + pyruvate -> L-lactate + NAD+ in the cytosol. (S)-Lactate:NAD+ oxidoreductase (EC 1.1.1.27), encoded by LDHC.
- L-lactate + NAD+ -> H+ + NADH + pyruvate in the cytosol. (S)-Lactate:NAD+ oxidoreductase (reversible) (EC 1.1.1.27), encoded by LDHC.
- H+ + NADH + pyruvate -> L-lactate + NAD+ in the cytosol. (S)-Lactate:NAD+ oxidoreductase (EC 1.1.1.27), encoded by LDHAL6A.
- L-lactate + NAD+ -> H+ + NADH + pyruvate in the cytosol. (S)-Lactate:NAD+ oxidoreductase (reversible) (EC 1.1.1.27), encoded by LDHAL6A.
- H+ + NADH + pyruvate -> L-lactate + NAD+ in the cytosol. (S)-Lactate:NAD+ oxidoreductase (EC 1.1.1.27), encoded by LDHAL6B.
- L-lactate + NAD+ -> H+ + NADH + pyruvate in the cytosol. (S)-Lactate:NAD+ oxidoreductase (reversible) (EC 1.1.1.27), encoded by LDHAL6B.
- dTTP + pyruvate -> dTDP + H+ + PEP in the cytosol. (reversible) (EC 2.7.1.40), encoded by PKM.
- ATP + dTDP -> ADP + dTTP in the cytosol. ATP:dTDP phosphotransferase (reversible) (EC 2.7.4.6), encoded by NME3.
- ADP + dTTP -> ATP + dTDP in the cytosol. ATP:dTDP phosphotransferase (EC 2.7.4.6), encoded by NME3.
- ATP + dTDP -> ADP + dTTP in the cytosol. ATP:dTDP phosphotransferase (reversible) (EC 2.7.4.6), encoded by NME4.
- ADP + dTTP -> ATP + dTDP in the cytosol. ATP:dTDP phosphotransferase (EC 2.7.4.6), encoded by NME4.
- ATP + dTDP -> ADP + dTTP in the cytosol. ATP:dTDP phosphotransferase (reversible) (EC 2.7.4.6), encoded by NME7.
- ADP + dTTP -> ATP + dTDP in the cytosol. ATP:dTDP phosphotransferase (EC 2.7.4.6), encoded by NME7.
- ATP + dTDP -> ADP + dTTP in the cytosol. ATP:dTDP phosphotransferase (reversible) (EC 2.7.4.6), encoded by NME6.
- ADP + dTTP -> ATP + dTDP in the cytosol. ATP:dTDP phosphotransferase (EC 2.7.4.6), encoded by NME6.
- ATP + dTDP -> ADP + dTTP in the cytosol. ATP:dTDP phosphotransferase (reversible) (EC 2.7.4.6), encoded by NME1.
- ADP + dTTP -> ATP + dTDP in the cytosol. ATP:dTDP phosphotransferase (EC 2.7.4.6), encoded by NME1.
- ATP + dTDP -> ADP + dTTP in the cytosol. ATP:dTDP phosphotransferase (reversible) (EC 2.7.4.6), encoded by NME2.
- ADP + dTTP -> ATP + dTDP in the cytosol. ATP:dTDP phosphotransferase (EC 2.7.4.6), encoded by NME2.
- ADP + dTDP -> ATP + dTMP in the cytosol. ATP:dTMP phosphotransferase (EC 2.7.4.12, 2.7.4.9), encoded by DTYMK.
- dTMP + H2O -> Pi + thymidine in the cytosol. thymidylate 5'-phosphohydrolase (EC 3.1.3.5, 3.1.3.35), encoded by NT5M.
- dTMP + H2O -> Pi + thymidine in the cytosol. thymidylate 5'-phosphohydrolase (EC 3.1.3.5, 3.1.3.35), encoded by NT5C2.
- dTMP + H2O -> Pi + thymidine in the cytosol. thymidylate 5'-phosphohydrolase (EC 3.1.3.5, 3.1.3.35), encoded by NT5C1A.
- dTMP + H2O -> Pi + thymidine in the cytosol. thymidylate 5'-phosphohydrolase (EC 3.1.3.5, 3.1.3.35), encoded by NT5C3A.
- dTMP + H2O -> Pi + thymidine in the cytosol. thymidylate 5'-phosphohydrolase (EC 3.1.3.5, 3.1.3.35), encoded by NT5C.
- dTMP + H2O -> Pi + thymidine in the cytosol. thymidylate 5'-phosphohydrolase (EC 3.1.3.5, 3.1.3.35), encoded by NT5E.
- dTMP + H2O -> Pi + thymidine in the cytosol. thymidylate 5'-phosphohydrolase (EC 3.1.3.5, 3.1.3.35), encoded by NT5C3B.
- dTMP + H2O -> Pi + thymidine in the cytosol. thymidylate 5'-phosphohydrolase (EC 3.1.3.5, 3.1.3.35), encoded by RBAK.
- dTMP + H2O -> Pi + thymidine in the cytosol. thymidylate 5'-phosphohydrolase (EC 3.1.3.5, 3.1.3.35), encoded by NT5C1B.
- ATP + dTMP -> ADP + dTDP in the cytosol. ATP:dTMP phosphotransferase (reversible) (EC 2.7.4.12, 2.7.4.9), encoded by DTYMK.
- dATP + dTDP -> dADP + dTTP in the cytosol. (reversible) (EC 2.7.4.6), encoded by NME3.
- dADP + dTTP -> dATP + dTDP in the cytosol. MAR06614_EXP_1 (EC 2.7.4.6), encoded by NME3.
- dATP + glucose -> dADP + glucose-6-phosphate + H+ in the cytosol. dATP:D-glucose 6-phosphotransferase (EC 2.7.1.1), encoded by HK2.
- dADP + dTTP -> dATP + dTDP in the cytosol. MAR06614_EXP_2 (EC 2.7.4.6), encoded by NME4.
- dATP + glucose -> dADP + glucose-6-phosphate + H+ in the cytosol. dATP:D-glucose 6-phosphotransferase (EC 2.7.1.1), encoded by HK3.
- dADP + dTTP -> dATP + dTDP in the cytosol. MAR06614_EXP_3 (EC 2.7.4.6), encoded by NME7.
- dATP + fructose -> dADP + fructose-6-phosphate + H+ in the cytosol. dATP:D-fructose 6-phosphotransferase (EC 2.7.1.1), encoded by HKDC1.
- dADP + dTTP -> dATP + dTDP in the cytosol. MAR06614_EXP_4 (EC 2.7.4.6), encoded by NME6.
- dATP + fructose -> dADP + fructose-6-phosphate + H+ in the cytosol. dATP:D-fructose 6-phosphotransferase (EC 2.7.1.1), encoded by HK1.
- dADP + dTTP -> dATP + dTDP in the cytosol. MAR06614_EXP_5 (EC 2.7.4.6), encoded by NME1.
- dATP + fructose -> dADP + fructose-6-phosphate + H+ in the cytosol. dATP:D-fructose 6-phosphotransferase (EC 2.7.1.1), encoded by HK2.
- dADP + dTTP -> dATP + dTDP in the cytosol. MAR06614_EXP_6 (EC 2.7.4.6), encoded by NME2.
- dATP + fructose -> dADP + fructose-6-phosphate + H+ in the cytosol. dATP:D-fructose 6-phosphotransferase (EC 2.7.1.1), encoded by HK3.
- 2 dADP -> dAMP + dATP in the cytosol. MAR07802 (EC 2.7.4.3), encoded by AK5.
- dAMP + H2O -> deoxyadenosine + Pi in the cytosol. 2'-deoxyadenosine 5'-monophosphate phosphohydrolase (EC 3.1.3.5), encoded by NT5M.
- deoxyadenosine + H2O -> deoxyinosine + NH3 in the cytosol. deoxyadenosine aminohydrolase (EC 3.5.4.4), encoded by ADA.
- deoxyadenosine + Pi -> 2-deoxy-D-ribose-1-phosphate + adenine in the cytosol. Deoxyadenosine:orthophosphate ribosyltransferase (reversible) (EC 2.4.2.1, 2.4.2.4), encoded by PNP.
- adenine + ribose-1-phosphate -> adenosine + Pi in the cytosol. adenosine:phosphate alpha-D-ribosyltransferase (reversible) (EC 2.4.2.1), encoded by PNP.
- adenosine + ATP -> ADP + AMP + H+ in the cytosol. ATP:adenosine 5'-phosphotransferase (EC 2.7.1.20, 2.7.1.74), encoded by ADK.
- adenosine + ATP -> ADP + AMP + H+ in the cytosol. ATP:adenosine 5'-phosphotransferase (EC 2.7.1.20, 2.7.1.74), encoded by DCK.
- adenosine + H2O -> inosine + NH3 in the cytosol. Adenosine aminohydrolase (EC 3.5.4.4), encoded by ADA2.
- inosine + Pi -> hypoxanthine + ribose-1-phosphate in the cytosol. inosine:phosphate alpha-D-ribosyltransferase (EC 2.4.2.1), encoded by PNP.
- hypoxanthine + PRPP -> IMP + PPi in the cytosol. IMP:diphosphate phospho-D-ribosyltransferase (reversible) (EC 2.4.2.8), encoded by HPRT1.
- H2O + IMP -> FAICAR in the cytosol. IMP 1,2-hydrolase (decyclizing) (reversible) (EC 3.5.4.10), encoded by ATIC.
- FAICAR -> H2O + IMP in the cytosol. IMP 1,2-hydrolase (decyclizing) (EC 3.5.4.10), encoded by ATIC.
- H2O + IMP + NAD+ -> H+ + NADH + xanthosine-5-phosphate in the cytosol. IMP:NAD+ oxidoreductase (EC 1.1.1.205), encoded by IMPDH1.
- ATP + glutamine + H2O + xanthosine-5-phosphate -> AMP + glutamate + GMP + 2 H+ + PPi in the cytosol. Xanthosine-5'-phosphate:L-glutamine amido-ligase (AMP-forming) (EC 6.3.5.2), encoded by GMPS.
- 6 ATP + 6 glutamate + THF -> 6 ADP + 6 H+ + 6 Pi + THF-hexaglutamate in the cytosol. Tetrahydrofolate:L-glutamate gamma-ligase (ADP-forming) (EC 6.3.2.17), encoded by FPGS.
- 6 H2O + THF-hexaglutamate -> 6 glutamate + THF in the cytosol. tetrahydropteroyl-poly-gamma-glutamate gamma-glutamylhydrolase (EC 3.4.19.9), encoded by GGH.
- glutamate + phenylpyruvate -> AKG + phenylalanine in the cytosol. L-Phenylalanine:2-oxoglutarate aminotransferase (reversible) (EC 2.6.1.1, 2.6.1.5, 2.6.1.57), encoded by GOT1.
- 3-hydroxy-L-kynurenine + AKG -> glutamate + H2O + xanthurenate in the cytosol. MAR04246_EXP_2 (EC 2.6.1.7), encoded by KYAT3.
- glutamate + phenylpyruvate -> AKG + phenylalanine in the cytosol. L-Phenylalanine:2-oxoglutarate aminotransferase (reversible) (EC 2.6.1.1, 2.6.1.5, 2.6.1.57), encoded by GOT2.
- 3-hydroxy-L-kynurenine + AKG -> glutamate + H2O + xanthurenate in the cytosol. MAR04246_EXP_3 (EC 2.6.1.7), encoded by KYAT1.
- glutamate + phenylpyruvate -> AKG + phenylalanine in the cytosol. L-Phenylalanine:2-oxoglutarate aminotransferase (reversible) (EC 2.6.1.1, 2.6.1.5, 2.6.1.57), encoded by TAT.
- AKG + L-2-aminoadipate -> 2-oxoadipate + glutamate in the cytosol. L-2-aminoadipate:2-oxoglutarate aminotransferase (reversible) (EC 2.6.1.39), encoded by AADAT.
- 2-oxoadipate + H+ + NADH -> NAD+ + 2-Hydroxyadipic Acid in the cytosol. Hydroxylation of 2-Oxoadipate (EC 1.1.1.172), no gene assigned.
- NAD+ + 2-Hydroxyadipic Acid -> 2-oxoadipate + H+ + NADH in the cytosol. Hydroxylation of 2-Oxoadipate (reversible) (EC 1.1.1.172), no gene assigned.
- 2-oxobutyrate + glutamate -> (S)-2-aminobutanoate + AKG in the cytosol. (reversible) (EC 2.6.1.2), encoded by GPT.
- (S)-2-aminobutanoate + AKG -> 2-oxobutyrate + glutamate in the cytosol. MAR06970 (EC 2.6.1.2), encoded by GPT.
- 2-oxobutyrate + H+ + NADH -> 2-hydroxybutyrate + NAD+ in the cytosol. 2-hydroxybutyrate:NAD+ oxidoreductase (reversible) (EC 1.1.1.27), encoded by LDHB.
- 2-hydroxybutyrate + NAD+ -> 2-oxobutyrate + H+ + NADH in the cytosol. 2-hydroxybutyrate:NAD+ oxidoreductase (EC 1.1.1.27), encoded by LDHB.
- 2-oxobutyrate + H+ + NADH -> 2-hydroxybutyrate + NAD+ in the cytosol. 2-hydroxybutyrate:NAD+ oxidoreductase (reversible) (EC 1.1.1.27), encoded by LDHC.
- 2-hydroxybutyrate + NAD+ -> 2-oxobutyrate + H+ + NADH in the cytosol. 2-hydroxybutyrate:NAD+ oxidoreductase (EC 1.1.1.27), encoded by LDHC.
- 2-oxobutyrate + H+ + NADH -> 2-hydroxybutyrate + NAD+ in the cytosol. 2-hydroxybutyrate:NAD+ oxidoreductase (reversible) (EC 1.1.1.27), encoded by LDHAL6A.
- 2-hydroxybutyrate + NAD+ -> 2-oxobutyrate + H+ + NADH in the cytosol. 2-hydroxybutyrate:NAD+ oxidoreductase (EC 1.1.1.27), encoded by LDHAL6A.
- 2-oxobutyrate + H+ + NADH -> 2-hydroxybutyrate + NAD+ in the cytosol. 2-hydroxybutyrate:NAD+ oxidoreductase (reversible) (EC 1.1.1.27), encoded by LDHAL6B.
- 2-hydroxybutyrate + NAD+ -> 2-oxobutyrate + H+ + NADH in the cytosol. 2-hydroxybutyrate:NAD+ oxidoreductase (EC 1.1.1.27), encoded by LDHAL6B.
- 2-oxobutyrate + H+ + methaneselenol + NH3 -> H2O + selenomethionine in the cytosol. Selenomethionine methanethiol-lyase (deaminating) (reversible) (EC 4.4.1.1), encoded by CTH.
- H2O + selenomethionine -> 2-oxobutyrate + H+ + methaneselenol + NH3 in the cytosol. Selenomethionine methanethiol-lyase (deaminating) (EC 4.4.1.1), encoded by CTH.
- 2-oxobutyrate + CoA + NAD+ -> CO2 + NADH + propanoyl-CoA in the cytosol. MAR08442 (EC 1.2.7.2), no gene assigned.
- H2O + propanoyl-CoA -> CoA + H+ + propanoate in the cytosol. MAR00154_EXP_1 (EC 3.1.2.2), encoded by ACOT7.